Cardiolipin Biosynthesis CL(22:5(4Z,7Z,10Z,13Z,16Z)/22:5(4Z,7Z,10Z,13Z,16Z)/20:5(5Z,8Z,11Z,14Z,17Z)/22:5(7Z,10Z,13Z,16Z,19Z)) (SMP0254222)

Organism: Homo sapiens
Category: Metabolite Pathway / Metabolic

Summary
Cardiolipin (CL) is an important component of the inner mitochondrial membrane where it constitutes about 20% of the total lipid composition. It is essential for the optimal function of numerous enzymes that are involved in mitochondrial energy metabolism (Wikipedia). Cardiolipin biosynthesis occurs mainly in the mitochondria, but there also exists an alternative synthesis route for CDP-diacylglycerol that takes place in the endoplasmic reticulum. This second route may supplement this pathway. All membrane-localized enzymes are coloured dark green in the image. First, dihydroxyacetone phosphate (or glycerone phosphate) from glycolysis is used by the cytosolic enzyme glycerol-3-phosphate dehydrogenase [NAD(+)] to synthesize sn-glycerol 3-phosphate. Second, the mitochondrial outer membrane enzyme glycerol-3-phosphate acyltransferase esterifies an acyl-group to the sn-1 position of sn-glycerol 3-phosphate to form 1-acyl-sn-glycerol 3-phosphate (lysophosphatidic acid or LPA). Third, the enzyme 1-acyl-sn-glycerol-3-phosphate acyltransferase converts LPA into phosphatidic acid (PA or 1,2-diacyl-sn-glycerol 3-phosphate) by esterifying an acyl-group to the sn-2 position of the glycerol backbone. PA is then transferred to the inner mitochondrial membrane to continue cardiolipin synthesis. Fourth, magnesium-dependent phosphatidate cytidylyltransferase catalyzes the conversion of PA into CDP-diacylglycerol. Fifth, CDP-diacylglycerol--glycerol-3-phosphate 3-phosphatidyltransferase synthesizes phosphatidylglycerophosphate (PGP). Sixth, phosphatidylglycerophosphatase and protein-tyrosine phosphatase dephosphorylates PGP to form phosphatidylglycerol (PG). Last, cardiolipin synthase catalyzes the synthesis of cardiolipin by transferring a phosphatidyl group from a second CDP-diacylglycerol to PG. It requires a divalent metal cation cofactor.

References
PMID 16678169, PMID 21173190, PMID 22409430, PMID 16460752, PMID 24549054, PMID 7772607, PMID 14702039, PMID 17974005